One subsystem of EMBL GEMs unicellular cyanobacterium SU3, a genome-scale metabolic model of unicellular cyanobacterium SU3: 94 reactions and 36 genes.
The model file names no subsystems; reactions are grouped by the subsystem or pathway that their identifiers have in BiGG, VMH, KEGG or MetaCyc, so a group may be only a fragment of its pathway.

- Acetoacetyl-ACP + H+ + NADPH ⇌ (3R)-3-Hydroxyacyl-[acyl-carrier protein] + NADP+ in the cytosol. 3-oxoacyl-[acyl-carrier-protein] reductase (n-C4:0) (EC 1.1.1.100), encoded by WP_087588819.1 or WP_087589714.1 or WP_087590949.1 or WP_087591497.1 or WP_087591613.1 or WP_087593073.1.
- (3R)-3-Hydroxyacyl-[acyl-carrier protein] → But-2-enoyl-[acyl-carrier protein] + H2O in the cytosol. 3-hydroxyacyl-[acyl-carrier-protein] dehydratase (n-C4:0) (EC 4.2.1.58), encoded by WP_087593228.1.
- But-2-enoyl-[acyl-carrier protein] + H+ + NADPH → Butyryl-ACP (n-C4:0ACP) + NADP+ in the cytosol. Enoyl-[acyl-carrier-protein] reductase (NADPH) (n-C4:0) (EC 2.3.1.86), encoded by WP_087589857.1.
- Butyryl-ACP (n-C4:0ACP) + H+ + Malonyl-[acyl-carrier protein] → 3-Oxohexanoyl-[acyl-carrier protein] + Acyl carrier protein + CO2 in the cytosol. 3-oxoacyl-[acyl-carrier-protein] synthase (n-C6:0) (EC 2.3.1.86), encoded by WP_087593647.1.
- 3-Oxohexanoyl-[acyl-carrier protein] + H+ + NADPH ⇌ (R)-3-Hydroxyhexanoyl-[acyl-carrier protein] + NADP+ in the cytosol. 3-oxoacyl-[acyl-carrier-protein] reductase (n-C6:0) (EC 2.3.1.86), encoded by WP_087588819.1 or WP_087589714.1 or WP_087590949.1 or WP_087591497.1 or WP_087591613.1 or WP_087593073.1.
- (R)-3-Hydroxyhexanoyl-[acyl-carrier protein] → H2O + Trans-Hex-2-enoyl-[acyl-carrier protein] in the cytosol. 3-hydroxyacyl-[acyl-carrier-protein] dehydratase (n-C6:0) (EC 4.2.1.59), encoded by WP_087593228.1.
- H+ + NADPH + Trans-Hex-2-enoyl-[acyl-carrier protein] → Hexanoyl-ACP (n-C6:0ACP) + NADP+ in the cytosol. Enoyl-[acyl-carrier-protein] reductase (NADPH) (n-C6:0) (EC 2.3.1.86), encoded by WP_087589857.1.
- H+ + Hexanoyl-ACP (n-C6:0ACP) + Malonyl-[acyl-carrier protein] → 3-Oxooctanoyl-[acyl-carrier protein] + Acyl carrier protein + CO2 in the cytosol. 3-oxoacyl-[acyl-carrier-protein] synthase (n-C8:0) (EC 2.3.1.86), encoded by WP_087593647.1.
- 3-Oxooctanoyl-[acyl-carrier protein] + H+ + NADPH ⇌ (R)-3-Hydroxyoctanoyl-[acyl-carrier protein] + NADP+ in the cytosol. 3-oxoacyl-[acyl-carrier-protein] reductase (n-C8:0) (EC 2.3.1.86), encoded by WP_087588819.1 or WP_087589714.1 or WP_087590949.1 or WP_087591497.1 or WP_087591613.1 or WP_087593073.1.
- (R)-3-Hydroxyoctanoyl-[acyl-carrier protein] → H2O + Trans-Oct-2-enoyl-[acyl-carrier protein] in the cytosol. 3-hydroxyacyl-[acyl-carrier-protein] dehydratase (n-C8:0) (EC 4.2.1.59), encoded by WP_087593228.1.
- H+ + NADPH + Trans-Oct-2-enoyl-[acyl-carrier protein] → NADP+ + Octanoyl-ACP (n-C8:0ACP) in the cytosol. Enoyl-[acyl-carrier-protein] reductase (NADPH) (n-C8:0) (EC 2.3.1.86), encoded by WP_087589857.1.
- H+ + Malonyl-[acyl-carrier protein] + Octanoyl-ACP (n-C8:0ACP) → 3-Oxodecanoyl-[acyl-carrier protein] + Acyl carrier protein + CO2 in the cytosol. 3-oxoacyl-[acyl-carrier-protein] synthase (n-C10:0) (EC 2.3.1.86), encoded by WP_087593647.1.
- 3-Oxodecanoyl-[acyl-carrier protein] + H+ + NADPH ⇌ (R)-3-Hydroxydecanoyl-[acyl-carrier protein] + NADP+ in the cytosol. 3-oxoacyl-[acyl-carrier-protein] reductase (n-C10:0) (EC 2.3.1.86), encoded by WP_087588819.1 or WP_087589714.1 or WP_087590949.1 or WP_087591497.1 or WP_087591613.1 or WP_087593073.1.
- (R)-3-Hydroxydecanoyl-[acyl-carrier protein] → H2O + Trans-Dec-2-enoyl-[acyl-carrier protein] in the cytosol. 3-hydroxyacyl-[acyl-carrier-protein] dehydratase (n-C10:0) (EC 4.2.1.59), encoded by WP_087593228.1.
- H+ + NADPH + Trans-Dec-2-enoyl-[acyl-carrier protein] → Decanoyl-ACP (n-C10:0ACP) + NADP+ in the cytosol. Enoyl-[acyl-carrier-protein] reductase (NADPH) (n-C10:0) (EC 2.3.1.86), encoded by WP_087589857.1.
- Decanoyl-ACP (n-C10:0ACP) + H+ + Malonyl-[acyl-carrier protein] → 3-Oxododecanoyl-[acyl-carrier protein] + Acyl carrier protein + CO2 in the cytosol. 3-oxoacyl-[acyl-carrier-protein] synthase (n-C12:0) (EC 2.3.1.86), encoded by WP_087593647.1.
- 3-Oxododecanoyl-[acyl-carrier protein] + H+ + NADPH ⇌ (R)-3-Hydroxydodecanoyl-[acyl-carrier protein] + NADP+ in the cytosol. 3-oxoacyl-[acyl-carrier-protein] reductase (n-C12:0) (EC 2.3.1.86), encoded by WP_087588819.1 or WP_087589714.1 or WP_087590949.1 or WP_087591497.1 or WP_087591613.1 or WP_087593073.1.
- (R)-3-Hydroxydodecanoyl-[acyl-carrier protein] → H2O + Trans-Dodec-2-enoyl-[acyl-carrier protein] in the cytosol. 3-hydroxyacyl-[acyl-carrier-protein] dehydratase (n-C12:0) (EC 4.2.1.59), encoded by WP_087593228.1.
- H+ + NADPH + Trans-Dodec-2-enoyl-[acyl-carrier protein] → Dodecanoyl-ACP (n-C12:0ACP) + NADP+ in the cytosol. Enoyl-[acyl-carrier-protein] reductase (NADPH) (n-C12:0) (EC 2.3.1.86), encoded by WP_087589857.1.
- Dodecanoyl-ACP (n-C12:0ACP) + H+ + Malonyl-[acyl-carrier protein] → 3-Oxotetradecanoyl-[acyl-carrier protein] + Acyl carrier protein + CO2 in the cytosol. 3-oxoacyl-[acyl-carrier-protein] synthase (n-C14:0) (EC 2.3.1.86), encoded by WP_087593647.1.
- 3-Oxotetradecanoyl-[acyl-carrier protein] + H+ + NADPH ⇌ (R)-3-Hydroxytetradecanoyl-[acyl-carrier protein] + NADP+ in the cytosol. 3-oxoacyl-[acyl-carrier-protein] reductase (n-C14:0) (EC 2.3.1.86), encoded by WP_087588819.1 or WP_087589714.1 or WP_087590949.1 or WP_087591497.1 or WP_087591613.1 or WP_087593073.1.
- (R)-3-Hydroxytetradecanoyl-[acyl-carrier protein] → H2O + Trans-Tetradec-2-enoyl-[acyl-carrier protein] in the cytosol. 3-hydroxyacyl-[acyl-carrier-protein] dehydratase (n-C14:0) (EC 4.2.1.59), encoded by WP_087593228.1.
- H+ + NADPH + Trans-Tetradec-2-enoyl-[acyl-carrier protein] → Myristoyl-ACP (n-C14:0ACP) + NADP+ in the cytosol. Enoyl-[acyl-carrier-protein] reductase (NADPH) (n-C14:0) (EC 2.3.1.86), encoded by WP_087589857.1.
- H+ + Malonyl-[acyl-carrier protein] + Myristoyl-ACP (n-C14:0ACP) → 3-Oxohexadecanoyl-[acyl-carrier protein] + Acyl carrier protein + CO2 in the cytosol. 3-oxoacyl-[acyl-carrier-protein] synthase (n-C16:0) (EC 2.3.1.86), encoded by WP_087593647.1.
- 3-Oxohexadecanoyl-[acyl-carrier protein] + H+ + NADPH ⇌ R-3-hydroxypalmitoyl-[acyl-carrier protein] + NADP+ in the cytosol. 3-oxoacyl-[acyl-carrier-protein] reductase (n-C16:0) (EC 2.3.1.86), encoded by WP_087588819.1 or WP_087589714.1 or WP_087590949.1 or WP_087591497.1 or WP_087591613.1 or WP_087593073.1.
- R-3-hydroxypalmitoyl-[acyl-carrier protein] → H2O + Trans-Hexadec-2-enoyl-[acyl-carrier protein] in the cytosol. 3-hydroxyacyl-[acyl-carrier-protein] dehydratase (n-C16:0) (EC 4.2.1.59), encoded by WP_087593228.1.
- H+ + NADPH + Trans-Hexadec-2-enoyl-[acyl-carrier protein] → NADP+ + Palmitoyl-ACP (n-C16:0ACP) in the cytosol. Enoyl-[acyl-carrier-protein] reductase (NADPH) (n-C16:0) (EC 1.3.1.10), encoded by WP_087589857.1.
- H+ + Malonyl-[acyl-carrier protein] + Palmitoyl-ACP (n-C16:0ACP) → 3-Oxooctadecanoyl-[acyl-carrier protein] + Acyl carrier protein + CO2 in the cytosol. 3-oxoacyl-[acyl-carrier-protein] synthase (n-C18:0) (EC 2.3.1.41), encoded by WP_087593647.1.
- 3-Oxooctadecanoyl-[acyl-carrier protein] + H+ + NADPH ⇌ (R)-3-Hydroxyoctadecanoyl-[acyl-carrier protein] + NADP+ in the cytosol. 3-oxoacyl-[acyl-carrier-protein] reductase (n-C18:0) (EC 1.1.1.100), encoded by WP_087588819.1 or WP_087589714.1 or WP_087590949.1 or WP_087591497.1 or WP_087591613.1 or WP_087593073.1.
- (R)-3-Hydroxyoctadecanoyl-[acyl-carrier protein] → H2O + Trans-octadec-2-enoyl-[acyl-carrier protein] in the cytosol. 3-hydroxyacyl-[acyl-carrier-protein] dehydratase (n-C18:0) (EC 4.2.1.61), encoded by WP_087593228.1.
- H+ + NADPH + Trans-octadec-2-enoyl-[acyl-carrier protein] → NADP+ + Octadecanoyl-ACP (n-C18:0ACP) in the cytosol. Enoyl-[acyl-carrier-protein] reductase (NADPH) (n-C18:0) (EC 1.3.1.10), encoded by WP_087589857.1.
- Acyl carrier protein + ATP + Tetradecanoate (n-C14:0) → AMP + Myristoyl-ACP (n-C14:0ACP) + Diphosphate in the cytosol. Acyl-[acyl-carrier-protein] synthetase (n-C14:0) (EC 6.2.1.20), encoded by WP_087588900.1 or WP_087589863.1.
- H2O + Myristoyl-ACP (n-C14:0ACP) → Acyl carrier protein + H+ + Tetradecanoate (n-C14:0) in the cytosol. Fatty-acyl-ACP hydrolase (EC 3.1.2.14), encoded by WP_087589193.1.
- Acyl carrier protein + ATP + Tetradecenoate (n-C14:1) → AMP + Diphosphate + Cis-tetradec-7-enoyl-[acyl-carrier protein] (n-C14:1) in the cytosol. Acyl-[acyl-carrier-protein] synthetase  (n-C14:1) (EC 6.2.1.20), encoded by WP_087588900.1 or WP_087589863.1.
- H+ + Malonyl-[acyl-carrier protein] + Cis-tetradec-7-enoyl-[acyl-carrier protein] (n-C14:1) → 3-oxo-cis-palm-9-eoyl-[acyl-carrier protein] + Acyl carrier protein + CO2 in the cytosol. 3-oxoacyl-[acyl-carrier-protein] synthase (n-C16:1) (EC 2.3.1.41), encoded by WP_087593647.1.
- 3-oxo-cis-palm-9-eoyl-[acyl-carrier protein] + H+ + NADPH → (R)-3-hydroxy-cis-palm-9-eoyl-[acyl-carrier protein] + NADP+ in the cytosol. 3-oxoacyl-[acyl-carrier-protein] reductase (n-C16:1) (EC 1.1.1.100), encoded by WP_087588819.1 or WP_087589714.1 or WP_087590949.1 or WP_087591497.1 or WP_087591613.1 or WP_087593073.1.
- (R)-3-hydroxy-cis-palm-9-eoyl-[acyl-carrier protein] → H2O + Trans-3-cis-9-palmitoleoyl-[acyl-carrier protein] in the cytosol. 3-hydroxyacyl-[acyl-carrier-protein] dehydratase (n-C16:1) (EC 4.2.1.61), encoded by WP_087593228.1.
- H+ + NADPH + Trans-3-cis-9-palmitoleoyl-[acyl-carrier protein] → Cis-hexadec-9-enoyl-[acyl-carrier protein] (n-C16:1) + NADP+ in the cytosol. Enoyl-[acyl-carrier-protein] reductase (NADPH) (n-C16:1) (EC 1.3.1.10), encoded by WP_087589857.1.
- H+ + Cis-hexadec-9-enoyl-[acyl-carrier protein] (n-C16:1) + Malonyl-[acyl-carrier protein] → 3-oxo-cis-vacc-11-enoyl-[acyl-carrier protein] + Acyl carrier protein + CO2 in the cytosol. 3-oxoacyl-[acyl-carrier-protein] synthase (n-C18:1) (EC 2.3.1.179), encoded by WP_087593647.1.
- 3-oxo-cis-vacc-11-enoyl-[acyl-carrier protein] + H+ + NADPH → (R)-3-hydroxy-cis-vacc-11-enoyl-[acyl-carrier protein] + NADP+ in the cytosol. 3-oxoacyl-[acyl-carrier-protein] reductase (n-C18:1) (EC 1.1.1.100), encoded by WP_087588819.1 or WP_087589714.1 or WP_087590949.1 or WP_087591497.1 or WP_087591613.1 or WP_087593073.1.
- (R)-3-hydroxy-cis-vacc-11-enoyl-[acyl-carrier protein] → H2O + Trans-3-cis-11-vacceoyl-[acyl-carrier protein] in the cytosol. 3-hydroxyacyl-[acyl-carrier-protein] dehydratase (n-C18:1) (EC 4.2.1.61), encoded by WP_087593228.1.
- H+ + NADPH + Trans-3-cis-11-vacceoyl-[acyl-carrier protein] → NADP+ + Cis-octadec-11-enoyl-[acyl-carrier protein] (n-C18:1) in the cytosol. Enoyl-[acyl-carrier-protein] reductase (NADPH) (n-C18:1) (EC 1.3.1.10), encoded by WP_087589857.1.
- Acyl carrier protein + ATP + Hexadecanoate (n-C16:0) → AMP + Palmitoyl-ACP (n-C16:0ACP) + Diphosphate in the cytosol. Acyl-[acyl-carrier-protein] synthetase  (n-C16:0) (EC 6.2.1.20), encoded by WP_087588900.1 or WP_087589863.1.
- H2O + Palmitoyl-ACP (n-C16:0ACP) → Acyl carrier protein + H+ + Hexadecanoate (n-C16:0) in the cytosol. Fatty-acyl-ACP hydrolase (EC 3.1.2.14), encoded by WP_087589193.1.
- Acyl carrier protein + ATP + Hexadecenoate (n-C16:1) → AMP + Cis-hexadec-9-enoyl-[acyl-carrier protein] (n-C16:1) + Diphosphate in the cytosol. Acyl-[acyl-carrier-protein] synthetase  (n-C16:1), encoded by WP_087588900.1 or WP_087589863.1.
- H2O + Cis-hexadec-9-enoyl-[acyl-carrier protein] (n-C16:1) → Acyl carrier protein + H+ + Hexadecenoate (n-C16:1) in the cytosol. Fatty-acyl-ACP hydrolase (EC 3.1.2.14), encoded by WP_087589193.1.
- Acyl carrier protein + ATP + Octadecenoate (n-C18:1) → AMP + Cis-octadec-11-enoyl-[acyl-carrier protein] (n-C18:1) + Diphosphate in the cytosol. Acyl-[acyl-carrier-protein] synthetase  (n-C18:1), encoded by WP_087588900.1 or WP_087589863.1.
- Acyl carrier protein + ATP + Octadecanoate (n-C18:0) → AMP + Octadecanoyl-ACP (n-C18:0ACP) + Diphosphate in the cytosol. Acyl-[acyl-carrier-protein] synthetase  (n-C18:0) (EC 6.2.1.20), encoded by WP_087588900.1 or WP_087589863.1.
- Acyl carrier protein + ATP + Dodecanoate (n-C12:0) → AMP + Dodecanoyl-ACP (n-C12:0ACP) + Diphosphate in the cytosol. Acyl-[acyl-carrier-protein] synthetase  (n-C12:0) (EC 6.2.1.), encoded by WP_087588900.1 or WP_087589863.1.
- Dodecanoyl-ACP (n-C12:0ACP) + H2O → Acyl carrier protein + Dodecanoate (n-C12:0) + H+ in the cytosol. Fatty-acyl-ACP hydrolase (EC 3.1.2.21), encoded by WP_087589193.1.
- Acyl carrier protein + ATP + Decanoate (n-C10:0) → AMP + Decanoyl-ACP (n-C10:0ACP) + Diphosphate in the cytosol. Acyl-[acyl-carrier-protein] synthetase  (n-C10:0) (EC 6.2.1.20), encoded by WP_087588900.1 or WP_087589863.1.
- Decanoyl-ACP (n-C10:0ACP) + H2O → Acyl carrier protein + Decanoate (n-C10:0) + H+ in the cytosol. Fatty-acyl-ACP hydrolase (EC 3.1.2.21), encoded by WP_087589193.1.
- Acyl carrier protein + ATP + Octanoate (n-C8:0) → AMP + Octanoyl-ACP (n-C8:0ACP) + Diphosphate in the cytosol. Acyl-[acyl-carrier-protein] synthetase  (n-C8:0) (EC 6.2.1.), encoded by WP_087588900.1 or WP_087589863.1.
- H2O + Octanoyl-ACP (n-C8:0ACP) → Acyl carrier protein + H+ + Octanoate (n-C8:0) in the cytosol. Fatty-acyl-ACP hydrolase (EC 3.1.2.21), encoded by WP_087589193.1.
- H2O + Cis-tetradec-7-enoyl-[acyl-carrier protein] (n-C14:1) → Acyl carrier protein + H+ + Tetradecenoate (n-C14:1) in the cytosol. Fatty-acyl-ACP hydrolase (EC 3.1.2.14), encoded by WP_087589193.1.
- Trans-Dec-2-enoyl-[acyl-carrier protein] ⇌ Cis-dec-3-enoyl-[acyl-carrier protein] (n-C10:1) in the cytosol. Trans-2-decenoyl-ACP isomerase, no gene assigned.
- Cis-dec-3-enoyl-[acyl-carrier protein] (n-C10:1) + H+ + Malonyl-[acyl-carrier protein] → 3-oxo-cis-dodec-5-enoyl-[acyl-carrier protein] + Acyl carrier protein + CO2 in the cytosol. 3-oxoacyl-[acyl-carrier-protein] synthase (n-C12:1) (EC 2.3.1.41), encoded by WP_087593647.1.
- 3-oxo-cis-dodec-5-enoyl-[acyl-carrier protein] + H+ + NADPH → (R)-3-hydroxy-cis-dodec-5-enoyl-[acyl-carrier protein] + NADP+ in the cytosol. 3-oxoacyl-[acyl-carrier-protein] reductase (n-C12:1) (EC 1.1.1.100), encoded by WP_087588819.1 or WP_087589714.1 or WP_087590949.1 or WP_087591497.1 or WP_087591613.1 or WP_087593073.1.
- (R)-3-hydroxy-cis-dodec-5-enoyl-[acyl-carrier protein] → H2O + Trans-3-cis-5-dodecenoyl-[acyl-carrier protein] in the cytosol. 3-hydroxyacyl-[acyl-carrier-protein] dehydratase (n-C12:1) (EC 4.2.1.61), encoded by WP_087593228.1.
- H+ + NADPH + Trans-3-cis-5-dodecenoyl-[acyl-carrier protein] → Cis-dodec-5-enoyl-[acyl-carrier protein] (n-C12:1) + NADP+ in the cytosol. Enoyl-[acyl-carrier-protein] reductase (NADPH) (n-C12:1) (EC 1.3.1.10), encoded by WP_087589857.1.
- Cis-dodec-5-enoyl-[acyl-carrier protein] (n-C12:1) + H+ + Malonyl-[acyl-carrier protein] → 3-oxo-cis-myristol-7-eoyl-[acyl-carrier protein] + Acyl carrier protein + CO2 in the cytosol. 3-oxoacyl-[acyl-carrier-protein] synthase (n-C14:1) (EC 2.3.1.41), encoded by WP_087593647.1.
- 3-oxo-cis-myristol-7-eoyl-[acyl-carrier protein] + H+ + NADPH → (R)-3-hydroxy-cis-myristol-7-eoyl-[acyl-carrier protein] + NADP+ in the cytosol. 3-oxoacyl-[acyl-carrier-protein] reductase (n-C14:1) (EC 1.1.1.100), encoded by WP_087588819.1 or WP_087589714.1 or WP_087590949.1 or WP_087591497.1 or WP_087591613.1 or WP_087593073.1.
- (R)-3-hydroxy-cis-myristol-7-eoyl-[acyl-carrier protein] → H2O + Trans-3-cis-7-myristoleoyl-[acyl-carrier protein] in the cytosol. 3-hydroxyacyl-[acyl-carrier-protein] dehydratase (n-C14:1) (EC 4.2.1.61), encoded by WP_087593228.1.
- H+ + NADPH + Trans-3-cis-7-myristoleoyl-[acyl-carrier protein] → NADP+ + Cis-tetradec-7-enoyl-[acyl-carrier protein] (n-C14:1) in the cytosol. Enoyl-[acyl-carrier-protein] reductase (NADPH) (n-C14:1) (EC 1.3.1.10), encoded by WP_087589857.1.
- 2 D-Alanine + ATP ⇌ ADP + D-Alanyl-D-alanine + H+ + Phosphate in the cytosol. D-alanine-D-alanine ligase (reversible) (EC 6.3.2.4), encoded by WP_087591382.1 or WP_087592461.1.
- D-Alanyl-D-alanine + ATP + UDP-N-acetylmuramoyl-L-alanyl-D-gamma-glutamyl-meso-2,6-diaminopimelate → ADP + H+ + Phosphate + UDP-N-acetylmuramoyl-L-alanyl-D-glutamyl-meso-2,6-diaminopimeloyl-D-alanyl-D-alanine in the cytosol. UDP-N-acetylmuramoyl-L-alanyl-D-glutamyl-meso-2,6-diaminopimeloyl-D-alanyl-D-alanine synthetase (EC 6.3.2.10), encoded by WP_087593318.1.
- Undecaprenyl phosphate + UDP-N-acetylmuramoyl-L-alanyl-D-glutamyl-meso-2,6-diaminopimeloyl-D-alanyl-D-alanine → Undecaprenyl-diphospho-N-acetylmuramoyl-L-alanyl-D-glutamyl-meso-2,6-diaminopimeloyl-D-alanyl-D-alanine + UMP in the cytosol. Phospho-N-acetylmuramoyl-pentapeptide-transferase (meso-2,6-diaminopimelate) (EC 2.7.8.13), encoded by WP_087592293.1.
- UDP-N-acetyl-D-glucosamine + Undecaprenyl-diphospho-N-acetylmuramoyl-L-alanyl-D-glutamyl-meso-2,6-diaminopimeloyl-D-alanyl-D-alanine → H+ + Undecaprenyl-diphospho-N-acetylmuramoyl-(N-acetylglucosamine)-L-ala-D-glu-meso-2,6-diaminopimeloyl-D-ala-D-ala + UDP in the cytosol. UDP-N-acetylglucosamine-N-acetylmuramyl-(pentapeptide)pyrophosphoryl-undecaprenol N-acetylglucosamine transferase (EC 2.4.1.227), encoded by WP_087592114.1.
- Ethanolamine → Acetaldehyde + Ammonium in the cytosol. Ethanolamine ammonia-lyase (EC 4.3.1.7), no gene assigned.
- H2O + Tetradecanoyl-CoA (n-C14:0CoA) → CoA + H+ + Tetradecanoate (n-C14:0) in the cytosol. Fatty-acid-CoA thioesterase (tetradecanoate) (EC 3.1.2.2), no gene assigned.
- H2O + Palmitoyl-CoA (n-C16:0CoA) → CoA + H+ + Hexadecanoate (n-C16:0) in the cytosol. Fatty-acid-CoA thioesterase (hexadecanoate) (EC 3.1.2.22), no gene assigned.
- H2O + Stearoyl-CoA (n-C18:0CoA) → CoA + H+ + Octadecanoate (n-C18:0) in the cytosol. Fatty-acid-CoA thioesterase (octadecanoate) (EC 3.1.2.2), no gene assigned.
- H2O + Octanoyl-CoA (n-C8:0CoA) → CoA + H+ + Octanoate (n-C8:0) in the cytosol. Fatty-acid-CoA thioesterase (octanoate), no gene assigned.
- ATP [cytosol] + CoA [cytosol] + H+ [periplasm] + Tetradecenoate (n-C14:1) [periplasm] → AMP [cytosol] + H+ [cytosol] + Diphosphate [cytosol] + Tetradecenoyl-CoA (n-C14:1CoA) [cytosol]. Fatty-acid-CoA ligase (tetradecenoate transport via vectoral Co-A coupling), no gene assigned.
- H2O + Tetradecenoyl-CoA (n-C14:1CoA) → CoA + H+ + Tetradecenoate (n-C14:1) in the cytosol. Fatty-acid-CoA thioesterase (tetradecenoate), no gene assigned.
- ATP [cytosol] + CoA [cytosol] + H+ [periplasm] + Hexadecenoate (n-C16:1) [periplasm] → AMP [cytosol] + H+ [cytosol] + Hexadecenoyl-CoA (n-C16:1CoA) [cytosol] + Diphosphate [cytosol]. Fatty-acid-CoA ligase (hexadecenoate transport via vectoral Co-A coupling), no gene assigned.
- H2O + Hexadecenoyl-CoA (n-C16:1CoA) → CoA + H+ + Hexadecenoate (n-C16:1) in the cytosol. Fatty-acid-CoA thioesterase (hexadecenoate), no gene assigned.
- Acetyl-CoA + D-Glucosamine 1-phosphate → N-Acetyl-D-glucosamine 1-phosphate + CoA + H+ in the cytosol. Glucosamine-1-phosphate N-acetyltransferase (EC 2.3.1.157), encoded by WP_087592569.1.
- N-Acetyl-D-glucosamine 1-phosphate + H+ + UTP → Diphosphate + UDP-N-acetyl-D-glucosamine in the cytosol. UDP-N-acetylglucosamine diphosphorylase (EC 2.7.7.23), encoded by WP_087592569.1.
- Phosphoenolpyruvate + UDP-N-acetyl-D-glucosamine → Phosphate + UDP-N-acetyl-3-O-(1-carboxyvinyl)-D-glucosamine in the cytosol. UDP-N-acetylglucosamine 1-carboxyvinyltransferase (EC 2.5.1.7), encoded by WP_087588852.1.
- H+ + NADPH + UDP-N-acetyl-3-O-(1-carboxyvinyl)-D-glucosamine → NADP+ + UDP-N-acetylmuramate in the cytosol. UDP-N-acetylenolpyruvoylglucosamine reductase (EC 1.3.1.98), encoded by WP_087590583.1.
- L-Alanine + ATP + UDP-N-acetylmuramate → ADP + H+ + Phosphate + UDP-N-acetylmuramoyl-L-alanine in the cytosol. UDP-N-acetylmuramoyl-L-alanine synthetase (EC 6.3.2.8), encoded by WP_087590582.1.
- ATP + D-Glutamate + UDP-N-acetylmuramoyl-L-alanine → ADP + H+ + Phosphate + UDP-N-acetylmuramoyl-L-alanyl-D-glutamate in the cytosol. UDP-N-acetylmuramoyl-L-alanyl-D-glutamate synthetase (EC 6.3.2.9), encoded by WP_087588977.1.
- Meso-2,6-Diaminoheptanedioate + ATP + UDP-N-acetylmuramoyl-L-alanyl-D-glutamate → ADP + H+ + Phosphate + UDP-N-acetylmuramoyl-L-alanyl-D-gamma-glutamyl-meso-2,6-diaminopimelate in the cytosol. UDP-N-acetylmuramoyl-L-alanyl-D-glutamyl-meso-2,6-diaminopimelate synthetase (EC 6.3.2.13), encoded by WP_087589102.1 or WP_087589507.1.
- D-Glucose 1-phosphate + H+ + UTP → Diphosphate + UDPglucose in the cytosol. UTP-glucose-1-phosphate uridylyltransferase (irreversible) (EC 2.7.7.9), encoded by WP_087592990.1.
- H2O + 2 NAD+ + UDPglucose → 3 H+ + 2 NADH + UDP-D-glucuronate in the cytosol. UDPglucose 6-dehydrogenase (EC 1.1.1.22), encoded by WP_087590931.1.
- D-Fructose 6-phosphate + L-Glutamine → D-Glucosamine 6-phosphate + L-Glutamate in the cytosol. Glutamine-fructose-6-phosphate transaminase (EC 2.6.1.16), encoded by WP_087591322.1.
- D-Glucosamine 1-phosphate ⇌ D-Glucosamine 6-phosphate in the cytosol. Phosphoglucosamine mutase (EC 5.4.2.10), encoded by WP_087590612.1.
- D-Glutamate ⇌ L-Glutamate in the cytosol. Glutamate racemase (EC 5.1.1.3), encoded by WP_087593057.1.
- H2O + 1D-myo-Inositol 1-phosphate → Myo-Inositol + Phosphate in the cytosol. Myo-inositol 1-phosphatase (EC 3.1.3.25), encoded by WP_087592198.1.
- DTDP-4-dehydro-6-deoxy-L-mannose + H+ + NADPH → DTDP-L-rhamnose + NADP+ in the cytosol. DTDP-4-dehydrorhamnose reductase (EC 1.1.1.133), encoded by WP_087592991.1 or WP_087593202.1.
- H2O + Undecaprenyl diphosphate → H+ + Phosphate + Undecaprenyl phosphate in the cytosol. Undecaprenyl-diphosphatase, encoded by WP_087592798.1.
- GDP-D-mannose + H2O → GMP + 2 H+ + D-Mannose 1-phosphate in the cytosol. GDP-mannose phyrophosphatase (EC 3.6.1.21), no gene assigned.
- GDP + H+ + D-Mannose 1-phosphate → GDP-D-mannose + Phosphate in the cytosol. Mannose-1-phosphate guanylyltransferase (GDP) (EC 2.7.7.22), encoded by WP_087589840.1 or WP_087589939.1 or WP_087593421.1.

Genes: WP_087593228.1, WP_087588819.1, WP_087589714.1, WP_087590949.1, WP_087591497.1, WP_087591613.1, WP_087593073.1, WP_087593647.1, WP_087588900.1, WP_087589863.1, WP_087591382.1, WP_087592461.1, WP_087589857.1, WP_087589193.1, WP_087592569.1, WP_087592990.1, WP_087591322.1, WP_087593057.1, WP_087589840.1, WP_087589939.1, WP_087593421.1, WP_087592198.1, WP_087592293.1, WP_087590612.1, WP_087592991.1, WP_087593202.1, WP_087589102.1, WP_087589507.1, WP_087588852.1, WP_087592114.1, WP_087588977.1, WP_087590582.1, WP_087590583.1, WP_087592798.1, WP_087590931.1, WP_087593318.1

Subsystem: Cell Envelope Biosynthesis